One subsystem of blankName (saracardoso/Metabolic_Models), a genome-scale metabolic model of Homo sapiens: 6 reactions and 7 genes.

reaction | equation | compartment | EC | gene rule | PMID
Lecithin Retinol Acyltransferase | PC-LD pool + retinol => 2-lysolecithin pool + retinyl-ester | cytosol | - | LRAT | 14596594, 1503811, 15474300 Closed in the default model.
Lecithin Retinol Acyltransferase (11-Cis) | 11-cis-retinol + PC-LD pool => 2-lysolecithin pool + retinyl-ester | cytosol | 1.14.14.1 | - | 1503811
Lecithin Retinol Acyltransferase (9-Cis) | 9-cis-retinol + PC-LD pool => 2-lysolecithin pool + Fatty Acid 9-Cis-Retinol | cytosol | 5.4.99.7 | - | 1503811 Closed in the default model.
Retinol Dehydrogenase (9-Cis, NADPH) | 9-cis-retinol + NADP+ => 9-cis-retinal + H+ + NADPH | cytosol | 1.1.1.105 | RDH11 or RDH8 or RDH12 or RDH13 or SDR16C5 or RDH14 | 12226107, 12372410, 12435598, 1503811, 15258582, 15322982 Closed in the default model.
RE1906C | 9-cis-retinal + H+ + NADPH + O2 => 4-OH-retinal + H2O + NADP+ | cytosol | 2.5.1.18 | - | 9647871 Closed in the default model.
RE1905C | 11-cis-retinal + H+ + NADPH + O2 => 4-OH-9-cis-retinal + H2O + NADP+ | cytosol | 2.5.1.18 | - | 9647871 Closed in the default model.

Genes: LRAT, RDH11, RDH8, RDH12, RDH13, SDR16C5, RDH14

Subsystem: Vitamin A metabolism